inosine-5'-phosphate biosynthesis I in an organism or community that the file does not name
Subsystem of Core_model_1_0_0_alpha (Subasree514/Flux_Simulations), a genome-scale metabolic model of an organism or community that the file does not name. It holds 4 reactions.

1. SAICARSYN-RXN:Phosphoribosylaminoimidazole-succinocarboxamide synthetase, EC 6.3.2.6
   PHOSPHORIBOSYL-CARBOXY-AMINOIMIDAZOLE + L-ASPARTATE + ATP -> H+ + Pi + ADP + P-RIBOSYL-4-SUCCCARB-AMINOIMIDAZOLE  (plastid)

2. AICARSYN-RXN:Adenylosuccinate lyase, EC 4.3.2.2
   P-RIBOSYL-4-SUCCCARB-AMINOIMIDAZOLE -> Fumarate + AICAR  (plastid)

3. AICARTRANSFORM-RXN:Phosphoribosylaminoimidazolecarboxamide formyltransferase, EC 2.1.2.3
   AICAR + 10-FORMYL-THF -> Tetrahydrofolate + PHOSPHORIBOSYL-FORMAMIDO-CARBOXAMIDE  (plastid)

4. IMPCYCLOHYDROLASE-RXN:NIL, EC 3.5.4.10
   PHOSPHORIBOSYL-FORMAMIDO-CARBOXAMIDE -> H2O + IMP  (plastid)